Pathway: Butanoate metabolism - Zymomonas mobilis subsp. mobilis NCIMB 11163
KEGG pathway zmn00650
Organism: Zymomonas mobilis subsp. mobilis NCIMB 11163 (Prokaryotes > Bacteria > Alphaproteobacteria > Zymomonas)
Derived from the reference map by orthology, which does not show that the pathway is active here.
Class: Metabolism > Carbohydrate metabolism

Reactions:
* Succinate semialdehyde => Succinate. Succinate semialdehyde + NAD+ + H2O <=> Succinate + NADH + H+ (R00713, EC 1.2.1.16). Catalysed by succinate-semialdehyde dehydrogenase / glutarate-semialdehyde dehydrogenase: Za10_1470.
* Succinate semialdehyde => Succinate. Succinate semialdehyde + NADP+ + H2O <=> Succinate + NADPH + H+ (R00714, EC 1.2.1.16, 1.2.1.79). Catalysed by succinate-semialdehyde dehydrogenase / glutarate-semialdehyde dehydrogenase: Za10_1470.
* Pyruvate => Acetyl-CoA. Acetyl-CoA + Formate <=> CoA + Pyruvate (R00212, EC 2.3.1.54). Catalysed by formate C-acetyltransferase: Za10_1639.
* Pyruvate => (S)-2-Acetolactate. (S)-2-Acetolactate + CO2 <=> 2 Pyruvate (R00226, EC 2.2.1.6). Catalysed by acetolactate synthase I/II/III large subunit: Za10_0187, Za10_0580; acetolactate synthase I/III small subunit: Za10_0186.
* Diacetyl => (S)-Acetoin. Diacetyl + NADH + H+ <=> (S)-Acetoin + NAD+ (R09078, EC 1.1.1.304). Catalysed by meso-butanediol dehydrogenase / (S,S)-butanediol dehydrogenase / diacetyl reductase: Za10_0913.
* (S)-Acetoin <=> (S,S)-Butane-2,3-diol. (S,S)-Butane-2,3-diol + NAD+ <=> (S)-Acetoin + NADH + H+ (R03707, EC 1.1.1.76). Catalysed by meso-butanediol dehydrogenase / (S,S)-butanediol dehydrogenase / diacetyl reductase: Za10_0913.
* meso-2,3-Butanediol <=> (R)-Acetoin. meso-2,3-Butanediol + NAD+ <=> (R)-Acetoin + NADH + H+ (R10505, EC 1.1.1.-). Catalysed by meso-butanediol dehydrogenase / (S,S)-butanediol dehydrogenase / diacetyl reductase: Za10_0913.
